One subsystem of 566551.12 (emmamglass/ProbioticsAndWomensHealth), a genome-scale metabolic model of Cedecea davisae DSM 4568: 9 reactions and 14 genes.
The model file names no subsystems; reactions are grouped by the subsystem or pathway that their identifiers have in BiGG, VMH, KEGG or MetaCyc, so a group may be only a fragment of its pathway.
The model names genes by KEGG entries, such as cem:LH23_02020. These are probably homologs, not this organism's own genes.

reaction | equation | compartment | EC | gene rule | PMID
ATP:5-dehydro-2-deoxy-D-gluconate 6-phosphotransferase | 5-Dehydro-2-deoxy-D-gluconate + ATP <-> DKHP + ADP + H+ | cytosol | 2.7.1.92 | cem:LH23_02020 | -
scyllo-inositol:NADP+ oxidoreductase | scyllo-Inositol + NADP <-> NADPH + H+ + 2-Inosose | cytosol | 1.1.1.-, 1.1.1.371 | afla:FHG64_05060 or pay:PAU_02122 or bacq:DOE78_03270 or samb:SAM23877_2899 | -
2,4,6/3,5-Pentahydroxycyclohexanone hydro-lyase | 2-Inosose -> DKDI + H2O | cytosol | 4.2.1.44 | cem:LH23_02015 | -
D-Chiro-Inositol:Nad+ Oxidoreductase | (+)-chiro-inositol + NAD <-> (2R,3R,4S,5S,6R)-2,3,4,5,6-pentahydroxycyclohexanone + NADH + H+ | cytosol | 1.1.1.18, 1.1.1.369 | cthd:CDO33_05895 or cnt:JT31_15660 or bsd:BLASA_4577 | -
Myo-Inositol-Hexaphosphate 3-Phosphohydrolase | Phytate + H2O <-> Inositol 1,2,4,5,6-pentakisphosphate + Phosphate | cytosol | 3.1.3.62, 3.1.3.8 | csg:Cylst_0653 | -
1D-myo-Inositol 1-phosphate phosphohydrolase | Inositol 1-phosphate + H2O -> Phosphate + L-Inositol | cytosol | 3.1.3.25 | clap:NCTC11466_00969 or cem:LH23_16615 | -
1D-myo-Inositol 4-phosphate phosphohydrolase | Inositol 4-phosphate + H2O -> Phosphate + L-Inositol | cytosol | 3.1.3.25 | clap:NCTC11466_00969 or cem:LH23_16615 | -
5-Deoxy-Glucuranate Isomerase | 5-Deoxy glucuronic acid <-> DKH | cytosol | 5.3.1.- | cem:LH23_02010 | -
3D-(3,5/4)-Trihydroxycyclohexane-1,2-Dione Acylhydrolase (Decyclizing) | H+ + 5-Deoxy glucuronic acid -> H2O + DKDI | cytosol | 3.7.1.-, 3.7.1.22 | cen:LH86_02025 | -

Subsystem: Inositol phosphate metabolism